One subsystem of Bifidobacterium breve DSM 20213 (Lishijiagg/GEM_for_AI_training), a genome-scale metabolic model of Bifidobacterium breve DSM 20213 = JCM 1192: 24 reactions and 25 genes.
The model file names no subsystems; reactions are grouped by the subsystem or pathway that their identifiers have in BiGG, VMH, KEGG or MetaCyc, so a group may be only a fragment of its pathway.

reaction | equation | compartment | EC | gene rule | PMID
Aldose 1-epimerase (glucose), reversible | Beta-D-glucose <=> D-glucose | cytosol | - | BBBR_RS06270 [WP_003830591.1] or BBBR_RS06275 [WP_003830590.1] or BBBR_RS06270 or BBBR_RS06275 or BBBR_RS09605 | -
Hexokinase (D-Glucose:ATP) | ATP-energy + D-glucose => ADP + D-Glucose 6-phosphate + H+ | cytosol | 2.7.1.1, 2.7.1.2 | BBBR_RS07905 | -
Glucose-6-Phosphate Isomerase | D-Glucose 6-phosphate <=> D-Fructose 6-phosphate | cytosol | 5.3.1.9 | 518634.7.415_27.peg | -
Beta-D-Glucose 6-phosphate ketol-isomerase | Beta-D-glucose-6-Phosphate <=> D-Fructose 6-phosphate | cytosol | 5.3.1.9 | pgi [WP_003828271.1] or pgi [BBBR_RS01790] | -
Phosphofructokinase | ATP-energy + D-Fructose 6-phosphate => ADP + D-Fructose 1,6-bisphosphate + H+ | cytosol | 2.7.1.11 | - | -
Fructose-Bisphosphate Aldolase | D-Fructose 1,6-bisphosphate <=> Dihydroxyacetone phosphate + Glyceraldehyde 3-phosphate | cytosol | 4.1.2.13 | 518634.7.152_5.peg | -
Triose-Phosphate Isomerase | Dihydroxyacetone phosphate <=> Glyceraldehyde 3-phosphate | cytosol | 5.3.1.1 | 518634.7.1024_45.peg | -
Glyceraldehyde-3-Phosphate Dehydrogenase | Glyceraldehyde 3-phosphate + NAD+ + phosphate <=> 3-Phospho-D-glyceroyl phosphate + H+ + NADH | cytosol | 1.2.1.12, 1.2.1.59 | 518634.7.1838_11.peg | -
Diphosphoglyceromutase | 3-Phospho-D-glyceroyl phosphate <=> 2,3-bisphosphonato-D-glycerate(5-) + H+ | cytosol | 5.4.2.4 | BBBR_RS03485 | -
Phosphoglycerate Kinase | 3-Phospho-D-glycerate + ATP-energy <=> 3-Phospho-D-glyceroyl phosphate + ADP | cytosol | 2.7.2.3 | 518634.7.1023_30.peg | -
Acylphosphatase | 3-Phospho-D-glyceroyl phosphate + H2O => 3-Phospho-D-glycerate + H+ + phosphate | cytosol | 3.6.1.7 | BBBR_RS06820 | -
Phosphoglycerate Mutase | D-Glycerate 2-phosphate <=> 3-Phospho-D-glycerate | cytosol | 5.4.2.1, 5.4.2.11, 5.4.2.12 | 518634.7.1487_33.peg | -
D-Glycerate-3-phosphate phosphohydrolase | 3-Phospho-D-glycerate + H2O => D-glycerate + phosphate | cytosol | - | BBBR_RS03270 | -
D-Glyceraldehyde:NAD+ Oxidoreductase Ec:1.2.1.3 | D-Glyceraldehyde + H2O + NAD+ <=> D-glycerate + 2 H+ + NADH | cytosol | - | BBBR_RS02585 or BBBR_RS02585 [WP_033892580.1] | -
Glycine-cleavage complex | Dihydrolipolprotein + NAD+ => H+ + Lipoylprotein + NADH | cytosol | 1.8.1.4 | BBBR_RS03115 [WP_003828769.1] or (gcvH [BBBR_RS02075] and unknown genes and gcvH [BBBR_RS02075] and unknown gene) | -
Enolase | D-Glycerate 2-phosphate <=> H2O + Phosphoenolpyruvate | cytosol | 4.2.1.11 | 518634.7.751_3.peg | -
Pyruvate Kinase | ADP + H+ + Phosphoenolpyruvate => ATP-energy + Pyruvate | cytosol | 2.7.1.40 | 518634.7.785_36.peg | -
ATPD-glucose 6-phosphotransferase | ATP-energy + Beta-D-glucose => ADP + Beta-D-glucose-6-Phosphate + H+ | cytosol | - | BBBR_RS07905 | -
Phosphoglucomutase | Beta-D-glucose 1-phosphate <=> Beta-D-glucose-6-Phosphate | cytosol | - | BBBR_RS03305 [WP_003828852.1] or BBBR_RS03305 [WP_003828852.1] | -
Glucose-1-phosphate adenylyltransferase | ATP-energy + D-Glucose 1-phosphate + H+ => ADP alpha-D-glucoside(2-) + Diphosphate | cytosol | 2.7.7.27 | unknown gene and (glgC [BBBR_RS04410] or glgC [WP_003829256.1]) | -
L-Lactate Dehydrogenase | L-lactate + NAD+ <=> H+ + NADH + Pyruvate | cytosol | 1.1.1.27 | (BBBR_RS06755 [WP_003830428.1] or BBBR_RS06755 or BBBR_RS04770 or BBBR_RS04770 [WP_003829343.1]) or (BBBR_RS06755 [WP_003830428.1] or BBBR_RS04770 or BBBR_RS04770 [WP_003829343.1] or BBBR_RS06755) | -
Pyruvate dehydrogenase (dihydrolipoamide dehydrogenase) | Dihydrolipoamide + NAD+ => H+ + Lipoamide + NADH | cytosol | - | BBBR_RS03115 [WP_003828769.1] or BBBR_RS03115 or BBBR_RS08135 | -
Glycogen phosphorylase | Glycogen + phosphate => D-Glucose 1-phosphate | cytosol | - | BBBR_RS00235 or BBBR_RS00235 [WP_003827918.1] | -
Alpha-D-Hexose 1-phosphate 1,6-phosphomutase | Alpha-D-hexose 1-phosphate <=> Alpha-D-hexose 6-phosphate | cytosol | - | BBBR_RS03305 [WP_003828852.1] | -

Genes: BBBR_RS03485, BBBR_RS06270, BBBR_RS06275, BBBR_RS09605, BBBR_RS03115, gcvH, BBBR_RS07905, 518634.7.751_3.peg, 518634.7.152_5.peg, pgi, 518634.7.1838_11.peg, 518634.7.415_27.peg, 518634.7.1023_30.peg, 518634.7.1487_33.peg, 518634.7.1024_45.peg, BBBR_RS06820, glgC, BBBR_RS06755, BBBR_RS04770, BBBR_RS08135, 518634.7.785_36.peg, BBBR_RS02585, BBBR_RS03305, BBBR_RS00235, BBBR_RS03270

Subsystem: Glycolysis / Gluconeogenesis